# Cardiolipin Biosynthesis CL(16:0/17:0/18:0/23:0) (SMP0664316)

Organism: Rattus norvegicus
Category: Metabolite Pathway / Metabolic
Propagated by homology from SMP0223807

## Summary
Cardiolipin (CL) is an important component of the inner mitochondrial membrane where it constitutes about 20% of the total lipid composition. It is essential for the optimal function of numerous enzymes that are involved in mitochondrial energy metabolism (Wikipedia). Cardiolipin biosynthesis occurs mainly in the mitochondria, but there also exists an alternative synthesis route for CDP-diacylglycerol that takes place in the endoplasmic reticulum. This second route may supplement this pathway. All membrane-localized enzymes are coloured dark green in the image. First, dihydroxyacetone phosphate (or glycerone phosphate) from glycolysis is used by the cytosolic enzyme glycerol-3-phosphate dehydrogenase [NAD(+)] to synthesize sn-glycerol 3-phosphate. Second, the mitochondrial outer membrane enzyme glycerol-3-phosphate acyltransferase esterifies an acyl-group to the sn-1 position of sn-glycerol 3-phosphate to form 1-acyl-sn-glycerol 3-phosphate (lysophosphatidic acid or LPA). Third, the enzyme 1-acyl-sn-glycerol-3-phosphate acyltransferase converts LPA into phosphatidic acid (PA or 1,2-diacyl-sn-glycerol 3-phosphate) by esterifying an acyl-group to the sn-2 position of the glycerol backbone. PA is then transferred to the inner mitochondrial membrane to continue cardiolipin synthesis. Fourth, magnesium-dependent phosphatidate cytidylyltransferase catalyzes the conversion of PA into CDP-diacylglycerol. Fifth, CDP-diacylglycerol--glycerol-3-phosphate 3-phosphatidyltransferase synthesizes phosphatidylglycerophosphate (PGP). Sixth, phosphatidylglycerophosphatase and protein-tyrosine phosphatase dephosphorylates PGP to form phosphatidylglycerol (PG). Last, cardiolipin synthase catalyzes the synthesis of cardiolipin by transferring a phosphatidyl group from a second CDP-diacylglycerol to PG. It requires a divalent metal cation cofactor.

## References
PMID 15057822, PMID 22673903, PMID 15489334, PMID 15632090